Aliivibrio_salmonicida_A_A25_bc69__testmultiplegenomes_RAST_fbamodel_SEED_model (TheMEMOLab/SalmonMicrobialGenomeAtlas_SMGA): Valine, leucine and isoleucine degradation
Organism: Aliivibrio salmonicida
4 reactions and 4 genes.
The model file names no subsystems; reactions are grouped by the subsystem or pathway that their identifiers have in BiGG, VMH, KEGG or MetaCyc, so a group may be only a fragment of its pathway.

1. (2S,3S)-3-hydroxy-2-methylbutanoyl-CoA:NAD+ oxidoreductase, EC 1.1.1.178, 1.1.1.35
   NAD + 2-methyl-3-hydroxy-butyryl-CoA <=> NADH + H+ + 2-Methylacetoacetyl-CoA  (cytosol_0)
   Genes: Aliivibrio_salmonicida_A_A25_bc69__testmultiplegenomes.RAST.CDS.2102 or Aliivibrio_salmonicida_A_A25_bc69__testmultiplegenomes.RAST.CDS.16

2. acetyl CoA propanoyl CoA 2 C acetyltransferase, EC 2.3.1.16, 2.3.1.9
   Acetyl-CoA + Propionyl-CoA <=> CoA + 2-Methylacetoacetyl-CoA  (cytosol_0)
   Genes: Aliivibrio_salmonicida_A_A25_bc69__testmultiplegenomes.RAST.CDS.2103 or Aliivibrio_salmonicida_A_A25_bc69__testmultiplegenomes.RAST.CDS.15

3. (S)-3-Hydroxyisobutyryl-CoA hydro-lyase, EC 4.2.1.17
   H2O + Methacrylyl-CoA <=> (S)-3-Hydroxyisobutyryl-CoA  (cytosol_0)
   Genes: Aliivibrio_salmonicida_A_A25_bc69__testmultiplegenomes.RAST.CDS.2102 or Aliivibrio_salmonicida_A_A25_bc69__testmultiplegenomes.RAST.CDS.16

4. (2S,3S)-3-Hydroxy-2-methylbutanoyl-CoA hydro-liase, EC 4.2.1.17
   2-methyl-3-hydroxy-butyryl-CoA <=> H2O + Tiglyl-CoA  (cytosol_0)
   Genes: Aliivibrio_salmonicida_A_A25_bc69__testmultiplegenomes.RAST.CDS.16 or Aliivibrio_salmonicida_A_A25_bc69__testmultiplegenomes.RAST.CDS.2102

Genes: Aliivibrio_salmonicida_A_A25_bc69__testmultiplegenomes.RAST.CDS.2102, Aliivibrio_salmonicida_A_A25_bc69__testmultiplegenomes.RAST.CDS.16, Aliivibrio_salmonicida_A_A25_bc69__testmultiplegenomes.RAST.CDS.2103, Aliivibrio_salmonicida_A_A25_bc69__testmultiplegenomes.RAST.CDS.15